AOryzifermentans (Anna-cell/mimeco): sorbitol biosynthesis II
Organism: an organism or community that the file does not name
5 reactions.

- H2O + Gluconolactone => H+ + GLCN in the cytosol. D-Glucono-1,5-lactone lactonohydrolase (EC 3.1.1.17), no gene assigned. KEGG R01519; MetaNetX MNXR107037.
- H2O + L-Arabinono-1,5-lactone => H+ + L-Arabinonate in the cytosol. L-Arabinono-1,5-lactone lactonohydrolase (EC 3.1.1.17), no gene assigned.
- H2O + L-Gulonolactone <=> H+ + Gulonate in the cytosol. L-Gulono-1,4-lactone lactonohydrolase (EC 3.1.1.17), no gene assigned. KEGG R02933; MetaNetX MNXR100250.
- H2O + 2-Oxepanone => H+ + 6-Hydroxyhexanoate in the cytosol. epsilon-Caprolactone lactonohydrolase (EC 3.1.1.17), no gene assigned. KEGG R03751; MetaNetX MNXR108397.
- H2O + Dehydroascorbate => 2,3-Dioxo-L-gulonate in the cytosol. L-Dehydroascorbate lactonohydrolase (EC 3.1.1.17), no gene assigned. KEGG R04785; MetaNetX MNXR97151.